One subsystem of AGORA2 Pseudomonas aeruginosa DK2, a genome-scale metabolic model of Pseudomonas aeruginosa DK2, version 2.01: 7 reactions and 16 genes.
Reactions are grouped by the subsystem they have in other AGORA2 strains.

1. Beta-Carotene Dioxygenase, EC 1.13.11.63, 1.14.99.36
   beta-carotene + O2 → 2 All-trans-Retinal  (cytoplasm)
   Genes: PADK2_RS21880
   Rhea 32890; KEGG R00032; MetaNetX MNXR96222

2. Retinal Dehydrogenase, EC 1.2.1.36
   H2O + NAD+ + All-trans-Retinal → 2 H+ + NADH + all-trans-retinoate  (cytoplasm)
   Genes: PADK2_RS04030
   Rhea 42083; KEGG R02123; MetaNetX MNXR103412

3. Retinol Dehydrogenase (All-Trans), EC 1.1.1.1, 1.1.1.105
   NAD+ + All-trans-Retinol ⇌ H+ + NADH + All-trans-Retinal  (cytoplasm)
   Genes: PADK2_RS15685 or WP_003113749.1 or WP_003117413.1 or PADK2_RS27450 or PADK2_RS28870 or PADK2_RS13935 or WP_014833990.1 or PADK2_RS15075 or WP_014834086.1 or WP_003118209.1 or PADK2_RS19885
   Rhea 21287; KEGG R02124; MetaNetX MNXR103439

4. Retinol Isomerase (11-Cis), EC 5.2.1.7
   All-trans-Retinol ⇌ 11-cis-retinol  (cytoplasm)
   Genes: WP_014834138.1
   MetaNetX MNXR104002

5. Long-Chain-Alcohol O-Fatty-Acyltransferase, EC 2.3.1.75, 2.3.1.76, 2.3.1.135
   Palmitoyl-CoA (n-C16:0CoA) + 11-cis-retinol ⇌ 11-Cis-Retinyl-Palmitate + CoA  (cytoplasm)
   Genes: PADK2_RS21480 or WP_003114221.1
   KEGG R08381

6. Acyl-CoA:retinol O-acyltransferase
   Acyl coenzyme A + All-trans-Retinol ⇌ Retinyl Ester + CoA + H+  (cytoplasm)
   Genes: WP_003114221.1 or PADK2_RS21480

7. retinal:NAD+ oxidoreductase
   9-cis-Retinal + H2O + NAD+ ⇌ 9-cis-retinoate + 2 H+ + NADH  (cytoplasm)
   Genes: PADK2_RS04030

Genes: PADK2_RS21880, PADK2_RS21480, WP_003114221.1, PADK2_RS04030, PADK2_RS15685, WP_003113749.1, WP_003117413.1, PADK2_RS27450, PADK2_RS28870, PADK2_RS13935, WP_014833990.1, PADK2_RS15075, WP_014834086.1, WP_003118209.1, PADK2_RS19885, WP_014834138.1

Subsystem: Vitamin A metabolism